AGORA2 Enterococcus faecium 1231408: Nucleotide salvage pathway
Organism: Enterococcus faecium 1231408
4 reactions and 6 genes.

reaction | equation | compartment | EC | gene rule | PMID
Adenine Phosphoribosyltransferase | Adenine + 5-Phospho-alpha-D-ribose 1-diphosphate => AMP + Diphosphate | cytosol | 2.4.2.7, 2.4.2.8 | EFUG_RS08105 or E6A31_RS06125 | -
Guanine Phosphoribosyltransferase | Guanine + 5-Phospho-alpha-D-ribose 1-diphosphate => GMP + Diphosphate | cytosol | 2.4.2.22, 2.4.2.7, 2.4.2.8 | EFUG_RS16505 | -
Hypoxanthine Phosphoribosyltransferase (Hypoxanthine) | Hypoxanthine + 5-Phospho-alpha-D-ribose 1-diphosphate => IMP + Diphosphate | cytosol | 2.4.2.8 | EFUG_RS16505 | -
uracil phosphoribosyltransferase | 5-Phospho-alpha-D-ribose 1-diphosphate + uracil => Diphosphate + UMP | cytosol | 2.4.2.9 | (upp or EFUG_RS08305 or EFUG_RS15485) and EFUG_RS08305 | -

Genes: EFUG_RS08105, E6A31_RS06125, EFUG_RS16505, upp, EFUG_RS08305, EFUG_RS15485